One subsystem of AGORA2 Bacillus cereus LCT BC244, a genome-scale metabolic model of Bacillus cereus LCT BC244, version 2.01: 38 reactions and 75 genes.

1. 2-Hydroxy-3-keto-5-methylthiopentenyl-1-phosphate isomerase, EC 5.3.2.5
   2-Hydroxy-3-keto-5-methylthiopentenyl-1-phosphate → 2,3-diketo-5-methylthio-1-phosphopentane  (cytosol)
   Genes: UWI_RS0104950 or WP_000014190.1
   MetaNetX MNXR20759

2. Acireductone Synthase (Homo Sapiens)
   2,3-diketo-5-methylthio-1-phosphopentane + H2O → 1,2-Dihydroxy-5-(Methylthio)Pent-1-En-3-One + H+ + phosphate  (cytosol)
   Genes: UWI_RS0104945 or WP_000027458.1
   MetaNetX MNXR71471

3. Acireductone Dixoygenase 1 (Homo Sapiens)
   1,2-Dihydroxy-5-(Methylthio)Pent-1-En-3-One + O2 → 2-keto-4-methylthiobutyrate + Formate + H+  (cytosol)
   Genes: UWI_RS0104935
   MetaNetX MNXR81721

4. 2-keto-4-methylthiobutyrate transamination, EC 2.6.1.5, 2.6.1.57
   2-keto-4-methylthiobutyrate + L-glutamate → 2-Oxoglutarate + L-methionine  (cytosol)
   Genes: UWI_RS0104955
   KEGG R07396; MetaNetX MNXR95923

5. Methionine Adenosyltransferase, EC 2.5.1.6
   ATP + H2O + L-methionine → S-Adenosyl-L-methionine + phosphate + Diphosphate  (cytosol)
   Genes: UWI_RS0101125
   Rhea 21083; KEGG R00177; MetaNetX MNXR101407

6. Methyltransferase, EC 2.1.1.-
   5 Methyltetrahydropteroyltri L glutamate + S-Adenosyl-L-homocysteine + H+ ⇌ S-Adenosyl-L-methionine + Tetrahydropteroyltri L glutamate  (cytosol)
   Genes: UWI_RS0105130
   MetaNetX MNXR29256

7. S-Adenosyl-L-methionine DNA cytosine-5--methyltransferase
   S-Adenosyl-L-methionine + DNA cytosine → S-Adenosyl-L-homocysteine + DNA 5-methylcytosine + H+  (cytosol)
   Genes: UWI_RS0103240
   MetaNetX MNXR59724

8. Adenosylhomocysteinase, EC 3.3.1.1
   S-Adenosyl-L-homocysteine + H2O ⇌ Adenosine + L-homocysteine  (cytosol)
   Genes: WP_000816786.1 or WP_001007245.1 or UWI_RS0116260 or WP_000709526.1 or WP_033670950.1 or UWI_RS0103810 or WP_001064624.1 or WP_000806352.1 or WP_000798715.1 or WP_000844901.1 or UWI_RS0110075 or UWI_RS0110070 or UWI_RS0124865 or UWI_RS0108320
   MetaNetX MNXR578

9. O-Acetyl-L-homoserine acetate-lyase, EC 2.5.1.49
   O-Acetyl-L-homoserine + Reduced thioredoxin + thiosulfate(2-) ⇌ Acetate + H+ + L-homocysteine + Sulfite + Oxidized thioredoxin  (cytosol)
   Genes: UWI_RS0121505 or UWI_RS0103820
   MetaNetX MNXR93985

10. cysteine synthase (Thiosulfate), EC 2.5.1.47
   O-Acetyl-L-serine + Reduced thioredoxin + thiosulfate(2-) ⇌ Acetate + L-cysteine + H+ + Sulfite + Oxidized thioredoxin  (cytosol)
   Genes: UWI_RS0120720 or UWI_RS0115325 or WP_001103857.1
   MetaNetX MNXR82091

11. Cysteine Desulfhydrase, EC 4.4.1.1
   L-cysteine + H2O → Hydrogen sulfide + Ammonium + Pyruvate  (cytosol)
   Genes: UWI_RS0103255 or (UWI_RS0123960 or WP_001201911.1 or WP_001175832.1 or WP_000122291.1 or UWI_RS0103815)
   MetaNetX MNXR82085

12. O-acetylhomoserine (thiol)-lyase, EC 2.5.1.49
   O-Acetyl-L-homoserine + Hydrogen sulfide → Acetate + H+ + L-homocysteine  (cytosol)
   Genes: 1163722.3.4176.peg
   MetaNetX MNXR30666

13. Cystathionine Beta-Synthase, EC 4.2.1.22
   L-homocysteine + L-serine → L-cystathionine + H2O  (cytosol)
   Genes: 1163722.3.2954_5.peg or 1163722.3.4026_5.peg or 1163722.3.541_8.peg
   Rhea 10115; KEGG R01290; MetaNetX MNXR97019

14. Cystathionine G-Lyase, EC 4.4.1.1
   L-cystathionine + H2O → 2-Oxobutanoate + L-cysteine + Ammonium  (cytosol)
   Genes: UWI_RS0103255
   Rhea 14008; KEGG R01001; MetaNetX MNXR97012

15. O-Acetyl-L-homoserine succinate-lyase (adding cysteine), EC 2.5.1.48
   O-Acetyl-L-homoserine + L-cysteine → Acetate + L-cystathionine + H+  (cytosol)
   Genes: 1163722.3.655.peg
   MetaNetX MNXR79604

16. cystathionine b-lyase, EC 4.4.1.8
   L-cystathionine + H2O → L-homocysteine + Ammonium + Pyruvate  (cytosol)
   Genes: 1163722.3.654_18.peg
   MetaNetX MNXR93712

17. Methionine Synthase, EC 2.1.1.13
   5-Methyltetrahydrofolate + L-homocysteine → H+ + L-methionine + 5,6,7,8-Tetrahydrofolate  (cytosol)
   Genes: 1163722.3.657.peg
   Rhea 11175; KEGG R00946; MetaNetX MNXR101481

18. methionine g lyase, EC 4.4.1.11
   H2O + L-methionine → 2-Oxobutanoate + Methanethiol + Ammonium  (cytosol)
   Genes: WP_001046590.1
   MetaNetX MNXR83302

19. L-methionine methanethiol-lyase
   L-methionine ⇌ 2-Aminobut-2-enoate + Methanethiol  (cytosol)
   Genes: WP_001046590.1

20. L-methionine-S-oxide reductase, reversible, EC 1.8.4.13, 1.8.4.14
   L-Methionine Sulfoxide + Reduced thioredoxin ⇌ H2O + L-methionine + Oxidized thioredoxin  (cytosol)
   Genes: UWI_RS0121355 or UWI_RS0115265
   MetaNetX MNXR83306

21. 5 methyltetrahydropteroyltriglutamate homocysteine S methyltransferase, EC 2.1.1.14
   5 Methyltetrahydropteroyltri L glutamate + L-homocysteine → L-methionine + Tetrahydropteroyltri L glutamate  (cytosol)
   Genes: 1163722.3.915_18.peg
   MetaNetX MNXR7613

22. 3-sulfolactate bisulfite-lyase
   3-Sulfolactate ⇌ H+ + Pyruvate + Sulfite  (cytosol)
   Genes: UWI_RS0122470 or UWI_RS0120225 or UWI_RS0109165 or WP_033670927.1

23. 3-Mercaptopyruvate:Cyanide Sulfurtransferase, EC 2.8.1.2
   3-mercaptopyruvate + Sulfite → Pyruvate + thiosulfate(2-)  (cytosol)
   Genes: UWI_RS0104550
   Rhea 21743; KEGG R03105

24. O-succinylhomoserine lyase reversible, EC 4.2.99.9
   L-cysteine + O-Succinyl-L-homoserine ⇌ L-cystathionine + H+ + Succinate  (cytosol)
   Genes: UWI_RS0103820 or WP_000103875.1
   MetaNetX MNXR15065

25. cysteine synthase, EC 2.5.1.47
   O-Acetyl-L-serine + Hydrogen sulfide → Acetate + L-cysteine + H+  (cytosol)
   Genes: 1163722.3.2954_5.peg or 1163722.3.4026_5.peg or 1163722.3.541_8.peg
   MetaNetX MNXR30965

26. O-succinylhomoserine lyase (H2S), irreversible, EC 4.2.99.9
   Hydrogen sulfide + O-Succinyl-L-homoserine → H+ + L-homocysteine + Succinate  (cytosol)
   Genes: UWI_RS0121505
   MetaNetX MNXR32404

27. S-adenosylhomocysteine nucleosidase reversible, EC 3.2.2.9
   S-Adenosyl-L-homocysteine + H2O ⇌ Adenine + S-Ribosyl-L-homocysteine  (cytosol)
   Genes: (UWI_RS0103245 or WP_025991648.1 or UWI_RS0110530 or UWI_RS0110535 or UWI_RS0112060) and (UWI_RS0103245 or WP_000218303.1 or UWI_RS0112060 or UWI_RS0110535 or UWI_RS0110530)
   MetaNetX MNXR579

28. S-ribosylhomocysteine cleavage enzyme, EC 4.4.1.21
   S-Ribosyl-L-homocysteine → 4,5-dihydroxy-2,3-pentanedione + L-homocysteine  (cytosol)
   Genes: WP_001141369.1 or UWI_RS0100965
   MetaNetX MNXR4623

29. S-adenosyl-L-methionine:(S)-corytuberine N-methyltransferase
   S-Adenosyl-L-methionine + (S)-Corytuberine ⇌ S-Adenosyl-L-homocysteine + Magnoflorine  (cytosol)
   Genes: UWI_RS0118200 or WP_000428847.1

30. S-adenosyl-L-methionine:S-adenosyl-L-methionine 3-amino-3-carboxypropyltransferase
   3 S-Adenosyl-L-methionine ⇌ 3 5-Methylthioadenosine + 4 H+ + Nicotianamine  (cytosol)
   Genes: WP_001103857.1 or UWI_RS0115325 or UWI_RS0120720

31. homoserine O-trans-acetylase, EC 2.3.1.31
   Acetyl-CoA + L-homoserine ⇌ O-Acetyl-L-homoserine + CoA  (cytosol)
   Genes: 1163722.3.156.peg
   MetaNetX MNXR3046

32. homoserine O-succinyltransferase, EC 2.3.1.46
   L-homoserine + Succinyl-CoA → CoA + O-Succinyl-L-homoserine  (cytosol)
   Genes: 1163722.3.4177.peg
   MetaNetX MNXR3051

33. O-succinylhomoserine lyase (elimination)
   H2O + O-Succinyl-L-homoserine → 2-Oxobutanoate + H+ + Ammonium + Succinate  (cytosol)
   Genes: WP_000103875.1 or UWI_RS0103820

34. 3-Mercaptolactate:NAD+ Oxidoreductase, EC 1.1.1.27
   3-Mercaptolactate + NAD+ ⇌ H+ + 3-mercaptopyruvate + NADH  (cytosol)
   Genes: WP_000715321.1 or UWI_RS0100535 or WP_000715338.1 or WP_000820658.1 or UWI_RS0114870 or UWI_RS0123505
   MetaNetX MNXR69411

35. 3-Mercaptopyruvate Sulfurtransferase, EC 2.8.1.2
   hydrogen cyanide + 3-mercaptopyruvate → H+ + Pyruvate + thiocyanate  (cytosol)
   Genes: UWI_RS0104550
   KEGG R03106; MetaNetX MNXR101422

36. RE3009C
   Phosphoadenosine phosphosulfate + Reduced thioredoxin → 2 H+ + adenosine 3,5-bismonophosphate(4-) + Sulfite + Oxidized thioredoxin  (cytosol)
   Genes: UWI_RS0117090 and UWI_RS0117090
   MetaNetX MNXR83571

37. Serine acetyltransferase (EC 2.3.1.30)
   Acetyl-CoA + L-serine → O-Acetyl-L-serine + CoA  (cytosol)
   Genes: 1163722.3.1851_4.peg or 1163722.3.5202_1.peg or 1163722.3.939_3.peg
   MetaNetX MNXR4808

38. L-Serine Ammonia-Lyase Ec:4.3.1.17
   L-serine → Ammonium + Pyruvate  (cytosol)
   Genes: UWI_RS0104400 and UWI_RS0104405
   MetaNetX MNXR84190

Subsystem: Methionine and cysteine metabolism